One subsystem of AGORA2 Streptococcus agalactiae STIR CD 22, a genome-scale metabolic model of Streptococcus agalactiae STIR CD 22, version 2.01: 20 reactions and 4 genes.

- chorismate -> 4-hydroxybenzoate + Pyruvate in the cytosol. Chorismate pyruvate lyase (EC 4.1.3.40), no gene assigned. MetaNetX MNXR1161.
- 4-hydroxybenzoate + all-trans-Octaprenyl diphosphate -> 3-Octaprenyl-4-hydroxybenzoate + Diphosphate in the cytosol. Hydroxybenzoate octaprenyltransferase (EC 2.5.1.39), no gene assigned. MetaNetX MNXR55621.
- 3-Octaprenyl-4-hydroxybenzoate + H+ -> 2-Octaprenylphenol + CO2 in the cytosol. Octaprenyl-hydroxybenzoate decarboxylase (EC 4.1.1.-), no gene assigned. MetaNetX MNXR3978.
- 2-Octaprenylphenol + 2 ATP + 3 H2O + NAD+ -> 2-Octaprenyl-6-hydroxyphenol + 2 ADP + 3 H+ + NADH + 2 phosphate in the cytosol. 2-Octaprenylphenol hydroxylase (anaerobic), no gene assigned. MetaNetX MNXR3981.
- 2-Octaprenyl-6-hydroxyphenol + S-Adenosyl-L-methionine -> 2-Octaprenyl-6-methoxyphenol + S-Adenosyl-L-homocysteine + H+ in the cytosol. 2-octaprenyl-6-hydroxyphenol methylase (EC 2.1.1.222, 2.1.1.64), no gene assigned. MetaNetX MNXR3953.
- 2-Octaprenyl-6-methoxyphenol + 2 ATP + 3 H2O + NAD+ -> 2-Octaprenyl-6-methoxy-1,4-benzoquinol + 2 ADP + 3 H+ + NADH + 2 phosphate in the cytosol. 2-octaprenyl-6-methoxyphenol hydroxylase (anaerobic) (EC 1.14.13.-), no gene assigned.
- 2-Octaprenyl-6-methoxy-1,4-benzoquinol + S-Adenosyl-L-methionine -> 2-Octaprenyl-3-methyl-6-methoxy- 1,4-benzoquinol + S-Adenosyl-L-homocysteine + H+ in the cytosol. 2-Octaprenyl-6-methoxy-benzoquinol methylase (EC 2.1.1.201), no gene assigned. MetaNetX MNXR69584.
- 2-Octaprenyl-3-methyl-6-methoxy- 1,4-benzoquinol + 2 ATP + 3 H2O + NAD+ -> 2-Octaprenyl-3-methyl-5-hydroxy-6-methoxy-1,4-benzoquinol + 2 ADP + 3 H+ + NADH + 2 phosphate in the cytosol. 2-Octaprenyl-3-methyl-6-methoxy-1,4-benzoquinol hydroxylase (anaerobic) (EC 1.14.13.-), no gene assigned. MetaNetX MNXR69587.
- 2-Octaprenyl-3-methyl-5-hydroxy-6-methoxy-1,4-benzoquinol + S-Adenosyl-L-methionine -> S-Adenosyl-L-homocysteine + H+ + Ubiquinol-8 in the cytosol. 3-Dimethylubiquinonol 3-methyltransferase (EC 2.1.1.64), no gene assigned. MetaNetX MNXR1632.
- S-Adenosyl-L-homocysteine + H+ + Menaquinone 7 -> 2-Demethylmenaquinone 7 + S-Adenosyl-L-methionine in the cytosol. S-adenosylmethione:2-demthylmenaquinone methyltransferase (menaquinone 7), reversed (EC 2.1.1.163), no gene assigned. MetaNetX MNXR81103.
- 2-Demethylmenaquinone 7 + CO2 + NADH + Diphosphate -> 1,4-Dihydroxy-2-naphthoate + all-trans-Heptaprenyl diphosphate + NAD+ in the cytosol. 1,4-dihydroxy-2-naphthoate polyprenyltransferase (EC 2.5.1.74), no gene assigned. MetaNetX MNXR79883.
- 1,4-Dihydroxy-2-naphthoate + Phytyl diphosphate <-> CO2 + Demethylphylloquinone + H+ + Diphosphate in the cytosol. 1,4-dihydroxy-2-naphthoate octaprenyltransferase (EC 2.5.1.74), encoded by QOR44_RS08485. MetaNetX MNXR74896.
- 1,4-Dihydroxy-2-naphthoate + all-trans-Octaprenyl diphosphate -> 2-Demethylmenaquinone 8 + CO2 + H+ + Diphosphate in the cytosol. 1,4-dihydroxy-2-naphthoate octaprenyltransferase, encoded by 1154850.3.564.peg.
- 2-Demethylmenaquinone 8 + S-Adenosyl-L-methionine <-> S-Adenosyl-L-homocysteine + H+ + Menaquinone 8 in the cytosol. S-adenosylmethione:2-demthylmenaquinone methyltransferase (menaquinone 8), encoded by 1154850.3.1129.peg or 1154850.3.1131.peg. MetaNetX MNXR68360.
- 1,4-Dihydroxy-2-naphthoate + H+ + all-trans-Octaprenyl diphosphate -> 2-Demethylmenaquinol 8 + CO2 + Diphosphate in the cytosol. 1,4-dihydroxy-2-naphthoate octaprenyltransferase (EC 2.5.1.74), encoded by QOR44_RS08485. MetaNetX MNXR55224.
- 2-Oxoglutarate + H+ + Isochorismate <-> 2-Succinyl-6-hydroxy-2,4-cyclohexadiene-1-carboxylate + CO2 + Pyruvate in the cytosol. 2 succinyl 6 hydroxy 2 4 cyclohexadiene 1 carboxylate synthase (EC 4.2.99.20, 2.2.1.9), no gene assigned. MetaNetX MNXR27537.
- 2-Succinyl-6-hydroxy-2,4-cyclohexadiene-1-carboxylate -> H2O + o-Succinylbenzoate in the cytosol. O-succinylbenzoate-CoA synthase (EC 4.2.1.-), no gene assigned. MetaNetX MNXR4945.
- ATP + CoA + o-Succinylbenzoate -> AMP + Diphosphate + O-Succinylbenzoyl-CoA in the cytosol. o-succinylbenzoate-CoA ligase (EC 6.2.1.26), no gene assigned. MetaNetX MNXR4944.
- O-Succinylbenzoyl-CoA -> CoA + 1,4-Dihydroxy-2-naphthoate in the cytosol. naphthoate synthase (EC 4.1.3.36), no gene assigned. MetaNetX MNXR3857.
- chorismate <-> Isochorismate in the cytosol. isochorismate synthase (EC 5.4.99.6), no gene assigned. MetaNetX MNXR3070.

Genes: 1154850.3.1129.peg, 1154850.3.1131.peg, QOR44_RS08485, 1154850.3.564.peg

Subsystem: Ubiquinone and other terpenoid-quinone biosynthesis